One subsystem of 1284663.3 (emmamglass/PATHGENN), a genome-scale metabolic model of Lactiplantibacillus plantarum ZJ316: 6 reactions and 8 genes.
The model file names no subsystems; reactions are grouped by the subsystem or pathway that their identifiers have in BiGG, VMH, KEGG or MetaCyc, so a group may be only a fragment of its pathway.
Identifiers like lmu:LBLM1_05450 are KEGG genes, often of other species, which seem to stand in for this genome's matching genes.

- 4-Carboxymuconolactone + H+ -> CO2 + 3-oxoadipate-enol-lactone in the cytosol. 4-Carboxymuconolactone carboxy-lyase (EC 4.1.1.44), encoded by lmu:LBLM1_05450 or rus:RBI_I00533 or lpj:JDM1_2289 or lpt:zj316_2989 or vbc:C5Q97_18630.
- 3-oxoadipate-enol-lactone + H2O <-> 3-Oxoadipate + H+ in the cytosol. 4-Carboxymethylbut-3-en-4-olide enol-lactonohydrolase (EC 3.1.1.24), encoded by lcr:LCRIS_00967.
- Catechol + O2 -> 2-Hydroxymuconic semialdehyde + H+ in the cytosol. Catechol:oxygen 2,3-oxidoreductase(decyclizing) (EC 1.13.11.2), encoded by rot:FIV09_03495.
- 3-Sulfocatechol + H2O + O2 -> 2 H+ + Sulfite + 2-Hydroxymuconate in the cytosol. 2,3-dihydroxybenzenesulfonate 2,3-dioxygenase (EC 1.13.11.2), encoded by rot:FIV09_03495.
- 2-Hydroxymuconate <-> 4-Oxalocrotonate in the cytosol. 4-oxalocrotonate tautomerase (EC 5.3.2.-, 5.3.2.6), encoded by lpl:lp_1712.
- 4-Hydroxybenzoate + NADPH + O2 + H+ -> Protocatechuate + H2O + NADP in the cytosol. 4-Hydroxybenzoate,Nadph:Oxygen Oxidoreductase (3-Hydroxylating) (EC 1.14.13.2, 1.14.13.33), no gene assigned.

Genes: lpl:lp_1712, lcr:LCRIS_00967, lmu:LBLM1_05450, rus:RBI_I00533, lpj:JDM1_2289, lpt:zj316_2989, vbc:C5Q97_18630, rot:FIV09_03495

Subsystem: Benzoate degradation